One subsystem of KpSC_pan-metabolic_model_v1 (kelwyres/KpSC-pan-metabolic-model), a genome-scale metabolic model of Klebsiella pneumoniae subsp. pneumoniae MGH 78578: 10 reactions and 12 genes.
The model file names no subsystems; reactions are grouped by the subsystem or pathway that their identifiers have in BiGG, VMH, KEGG or MetaCyc, so a group may be only a fragment of its pathway.

- D-Glucose 6-phosphate + NADP+ <-> 6-phospho-D-glucono-1,5-lactone + H+ + NADPH in the cytosol. Glucose 6-phosphate dehydrogenase (EC 1.1.1.363, 1.1.1.49), encoded by zwf.
- 6-phospho-D-glucono-1,5-lactone + H2O -> 6-Phospho-D-gluconate + H+ in the cytosol. 6-phosphogluconolactonase (EC 3.1.1.31), encoded by ybhE.
- 6-Phospho-D-gluconate -> 2-Dehydro-3-deoxy-D-gluconate 6-phosphate + H2O in the cytosol. 6-phosphogluconate dehydratase (EC 4.2.1.12), encoded by edd.
- 2-Dehydro-3-deoxy-D-gluconate 6-phosphate -> Glyceraldehyde 3-phosphate + Pyruvate in the cytosol. 2-dehydro-3-deoxy-phosphogluconate aldolase (EC 4.1.2.14, 4.1.2.55), encoded by eda.
- Glyceraldehyde 3-phosphate + Sedoheptulose 7-phosphate <-> D-Erythrose 4-phosphate + D-Fructose 6-phosphate in the cytosol. Transaldolase (EC 2.2.1.2), encoded by talA or talA or talB.
- D-Erythrose 4-phosphate + D-Xylulose 5-phosphate <-> D-Fructose 6-phosphate + Glyceraldehyde 3-phosphate in the cytosol. Transketolase (EC 2.2.1.1), encoded by tktB or tktA or tktA.
- Alpha-D-Ribose 5-phosphate + D-Xylulose 5-phosphate <-> Glyceraldehyde 3-phosphate + Sedoheptulose 7-phosphate in the cytosol. Transketolase (EC 2.2.1.1), encoded by tktA or tktA or tktB.
- 6-Phospho-D-gluconate + NADP+ -> CO2 + NADPH + D-Ribulose 5-phosphate in the cytosol. Phosphogluconate dehydrogenase (EC 1.1.1.351, 1.1.1.44), encoded by gnd.
- D-Ribulose 5-phosphate <-> D-Xylulose 5-phosphate in the cytosol. Ribulose 5-phosphate 3-epimerase (EC 5.1.3.1), encoded by rpe.
- Alpha-D-Ribose 5-phosphate <-> D-Ribulose 5-phosphate in the cytosol. Ribose-5-phosphate isomerase (EC 5.3.1.6), encoded by KPN_01125 or rpiA.

Subsystem: Pentose phosphate pathway